Ubiquinone and other terpenoid-quinone biosynthesis in Pantoea sp. A4
Subsystem of Pantoea_sp_A4 (RamanLab/Metabolic-Modelling-of-the-ISS-Microbiome), a genome-scale metabolic model of Pantoea sp. A4. It holds 11 reactions.
The model file names no subsystems; reactions are grouped by the subsystem or pathway that their identifiers have in BiGG, VMH, KEGG or MetaCyc, so a group may be only a fragment of its pathway.

reaction | equation | compartment | EC | gene rule | PMID
O-Succinylbenzoyl-CoA 1,4-dihydroxy-2-naphthoate-lyase | CoA + 1-4-Dihydroxy-2-naphthoate -> Succinylbenzoyl-CoA | cytosol | 4.1.3.36 | - | -
O-Succinylbenzoate:CoA ligase (AMP-forming) | PPi + Succinylbenzoyl-CoA + H+ + AMP -> CoA + Succinylbenzoate + ATP | cytosol | 6.2.1.26 | - | -
(1R,6R)-6-hydroxy-2-succinylcyclohexa-2,4-diene-1-carboxylate hydrolyase (2-succinylbenzoate-forming) | Succinylbenzoate + H2O -> SHCHC | cytosol | 4.2.1.113 | - | -
Chorismate hydroxymutase | Isochorismate -> Chorismate | cytosol | 5.4.4.2, 5.4.99.6 | - | -
chorismate pyruvate-lyase (4-hydroxybenzoate-forming) | Chorismate -> Pyruvate + 4-Hydroxybenzoate | cytosol | 4.1.3.40 | - | -
all-trans-octaprenyl-diphosphate:4-hydroxybenzoate 3-octaprenyltransferase | Farnesylfarnesylgeraniol + 4-Hydroxybenzoate -> PPi + H+ + 3-Octaprenyl-4-hydroxybenzoate | cytosol | 2.5.1.-, 2.5.1.39 | - | -
3-octaprenyl-4-hydroxybenzoate carboxy-lyase | 3-Octaprenyl-4-hydroxybenzoate + H+ -> 2-Octaprenylphenol + CO2 | cytosol | 4.1.1.- | - | -
S-adenosyl-L-methionine:3-(all-trans-octaprenyl)benzene-1,2-diol 2-O-methyltransferase | S-Adenosyl-L-methionine + 2-Octaprenyl-6-hydroxyphenol -> 2-Octaprenyl-6-methoxyphenol + S-Adenosyl-homocysteine + H+ | cytosol | 2.1.1.222 | - | -
rxn03397_c0 | S-Adenosyl-L-methionine + 2-Octaprenyl-6-methoxy-1,4-benzoquinone -> H+ + S-Adenosyl-homocysteine + 2-Octaprenyl-3-methyl-6-methoxy-1,4-benzoquinone | cytosol | 2.1.1.201 | - | -
2-Octaprenyl-3-methyl-6-methoxy-1,4-benzoquinone ,NADPH2:oxygen oxidoreductase | 2-Octaprenyl-3-methyl-6-methoxy-1,4-benzoquinone + O2 + NADPH + H+ -> 2-Octaprenyl-3-methyl-5-hydroxy-6-methoxy-1,4-benzoquinone + NADP + H2O | cytosol | 1.14.13.- | - | -
3-demethylubiquinone-9 3-o-methyltransferase | S-Adenosyl-L-methionine + 2-Octaprenyl-3-methyl-5-hydroxy-6-methoxy-1,4-benzoquinone -> Ubiquinone-8 + H+ + S-Adenosyl-homocysteine | cytosol | 2.1.1.64 | - | -